One subsystem of AGORA2 Escherichia coli P0301867 13, a genome-scale metabolic model of Escherichia coli P0301867 13, version 2.01: 16 reactions and 9 genes.

1. 1-deoxy-D-xylulose 5-phosphate synthase, EC 4.1.3.37
   Glyceraldehyde 3-phosphate + proton + Pyruvate → Carbon dioxide + 1-deoxy-D-xylulose 5-phosphate  (cytosol)
   Genes: 1125642.3.552.peg

2. 1-deoxy-D-xylulose reductoisomerase, reversible, EC 1.1.1.267
   1-deoxy-D-xylulose 5-phosphate + proton + Nicotinamide adenine dinucleotide phosphate - reduced ⇌ 2-C-methyl-D-erythritol 4-phosphate + Nicotinamide adenine dinucleotide phosphate  (cytosol)
   Genes: ECP030186713_RS01215

3. 2-C-methyl-D-erythritol 4-phosphate cytidylyltransferase, EC 2.7.7.60
   2-C-methyl-D-erythritol 4-phosphate + CTP + proton → 4-(cytidine 5-diphospho)-2-C-methyl-D-erythritol + Diphosphate  (cytosol)
   Genes: ECP030186713_RS15325

4. 4-(cytidine 5-diphospho)-2-C-methyl-D-erythritol kinase, EC 2.7.1.148
   4-(cytidine 5-diphospho)-2-C-methyl-D-erythritol + ATP → 2-phospho-4-(cytidine 5-diphospho)-2-C-methyl-D-erythritol + ADP + proton  (cytosol)
   Genes: ECP030186713_RS07165

5. 2-C-methyl-D-erythritol 2,4-cyclodiphosphate synthase, EC 4.6.1.12
   2-phospho-4-(cytidine 5-diphospho)-2-C-methyl-D-erythritol → 2-C-methyl-D-erythritol 2,4-cyclodiphosphate + CMP  (cytosol)
   Genes: ECP030186713_RS15320

6. 2C-methyl-D-erythritol 2,4 cyclodiphosphate dehydratase, EC 1.17.7.1
   2-C-methyl-D-erythritol 2,4-cyclodiphosphate + Nicotinamide adenine dinucleotide - reduced → 1-hydroxy-2-methyl-2-(E)-butenyl 4-diphosphate + Water + Nicotinamide adenine dinucleotide  (cytosol)
   Genes: ECP030186713_RS14170

7. 1-hydroxy-2-methyl-2-(E)-butenyl 4-diphosphate reductase (dmpp), EC 1.17.1.2
   1-hydroxy-2-methyl-2-(E)-butenyl 4-diphosphate + proton + Nicotinamide adenine dinucleotide - reduced → Dimethylallyl diphosphate + Water + Nicotinamide adenine dinucleotide  (cytosol)
   Genes: ECP030186713_RS00490

8. 4-hydroxy-3-methylbut-2-enyl diphosphate reductase (NADP), reversible, EC 1.17.1.2
   1-hydroxy-2-methyl-2-(E)-butenyl 4-diphosphate + proton + Nicotinamide adenine dinucleotide phosphate - reduced ⇌ Dimethylallyl diphosphate + Water + Nicotinamide adenine dinucleotide phosphate  (cytosol)
   Genes: ECP030186713_RS00490

9. 1-hydroxy-2-methyl-2-(E)-butenyl 4-diphosphate reductase (ipdp), EC 1.17.1.2
   1-hydroxy-2-methyl-2-(E)-butenyl 4-diphosphate + proton + Nicotinamide adenine dinucleotide - reduced → Water + Isopentenyl diphosphate + Nicotinamide adenine dinucleotide  (cytosol)
   Genes: ECP030186713_RS00490

10. geranylgeranyltranstransferase, EC 2.5.1.81
   2-trans,6-trans,10-trans-geranylgeranyl diphosphate(3-) + Isopentenyl diphosphate → all-trans-Pentaprenyl diphosphate + Diphosphate  (cytosol)
   Genes: ECP030186713_RS18375

11. trans-pentaprenyltranstransferase, EC 2.5.1.90
   Isopentenyl diphosphate + all-trans-Pentaprenyl diphosphate → all-trans-Hexaprenyl diphosphate + Diphosphate  (cytosol)
   Genes: ECP030186713_RS18375

12. trans-hexaprenyltranstransferase, EC 2.5.1.30
   all-trans-Hexaprenyl diphosphate + Isopentenyl diphosphate → all-trans-Heptaprenyl diphosphate + Diphosphate  (cytosol)
   Genes: ECP030186713_RS18375

13. all-trans-Heptaprenyltransferase, EC 2.5.1.90
   all-trans-Heptaprenyl diphosphate + Isopentenyl diphosphate → all-trans-Octaprenyl diphosphate + Diphosphate  (cytosol)
   Genes: ECP030186713_RS18375

14. prenyl transferase, EC 2.5.1.30
   Farnesyl diphosphate + 4 Isopentenyl diphosphate → all-trans-Heptaprenyl diphosphate + 4 Diphosphate  (cytosol)

15. isopentenyl-diphosphateNAD(P)+ oxidoreductase, EC 1.17.1.2
   1-hydroxy-2-methyl-2-(E)-butenyl 4-diphosphate + proton + Nicotinamide adenine dinucleotide phosphate - reduced → Water + Isopentenyl diphosphate + Nicotinamide adenine dinucleotide phosphate  (cytosol)
   Genes: ECP030186713_RS00490

16. solanesyl-diphosphate:4-hydroxybenzoate nonaprenyltransferase
   4-hydroxybenzoate + all-trans-Nonaprenyl diphosphate; solanesyl diphosphate ⇌ Nonaprenyl-4-hydroxybenzoate + Diphosphate  (cytosol)
   Genes: ECP030186713_RS23305

Genes: ECP030186713_RS07165, ECP030186713_RS00490, ECP030186713_RS01215, 1125642.3.552.peg, ECP030186713_RS18375, ECP030186713_RS14170, ECP030186713_RS15320, ECP030186713_RS15325, ECP030186713_RS23305

Subsystem: Terpenoid backbone biosynthesis